1946415.0 (lanl/friendlyNets): Exchange and demand reactions
Organism: Dialister sp. UBA1703
96 reactions.

Boundary reactions, extracellular space, both ways: H+; Fumarate; Succinate; L-methionine R-oxide; Pb; L-alanylglycine; ala-L-Thr-L; PPi; Putrescine; ala-L-glu-L; Salicin; L-Proline; Na+; Cd2+; Cbl; GLUM; D-Fructose; L-Glutamate; Cu2+; L-Leucine; D-Mannitol; chromate; Cys-Gly; NH3; L-Arginine; Ornithine; Malonate; Maltose; K+; Gly-Met; Phosphate; L-Methionine; Zn2+; ala-L-asp-L; Sucrose; Dulcose; Gly-Phe; Spermidine; D-Methionine; L-Aspartate; N-Acetyl-D-glucosamine; L-Alanine; Gly-Cys; Ursin; XAN; Gly-Gln; Sorbitol; D-Alanine; D-Mannose; Fe2+; Gly-Tyr; L-Methionine S-oxide; Hg2+; Ala-Leu; gly-asp-L; D-Glucose; TRHL; D-Ribose; gly-pro-L; Gly-Leu; L-Isoleucine; BIOT; Vitamin B12; gly-glu-L; Ala-Gln; Uracil; L-Glutamine; met-L-ala-L; L-Valine; gly-asn-L; Ala-His; L-Malate; Calomide; Ala-Ala; Oxalate; Formate; H2O; Mg; fe3; CO2.
Boundary reactions, cytosol, leaves the system: S-Adenosyl-4-methylthio-2-oxobutanoate; Biomass; glycogen(n-1).
Boundary reactions, extracellular space, enters the system: L-Lysine; Mn2+; Folate; Myristic acid; Thiamine phosphate; GSH; Co2+; Ca2+; Heme; Glycogen; Cl-; PAN; 1,2-Diacyl-sn-glycerol dioctadecanoyl.